One subsystem of Model_PtHT_1 (jdtibochab/sensitivityAnalysis), a genome-scale metabolic model of Phaeodactylum tricornutum CCAP 1055/1: 13 reactions and 12 genes.

1. Serine C palmitoyltransferase, EC 2.3.1.50
   H+ + Palmitoyl-CoA (n-C16:0CoA) + L-Serine -> Coenzyme A + CO2 + 3 Dehydrosphinganine  (cytosol)
   Genes: PHATRDRAFT_41807 and PHATRDRAFT_10378

2. 3 Dehydrosphinganine reductase, EC 1.1.1.102
   H+ + Nicotinamide adenine dinucleotide phosphate - reduced + 3 Dehydrosphinganine -> Nicotinamide adenine dinucleotide phosphate + Sphinganine  (cytosol)
   Genes: PHATRDRAFT_48977

3. Sphingolipid long chain base kinase  sphinganine, EC 2.7.1.91
   ATP + Sphinganine -> H+ + ADP + Sphinganine 1 phosphate  (cytosol)
   Genes: PHATRDRAFT_44806

4. Sphinganine phosphate lyase, EC 4.1.2.27
   Sphinganine 1 phosphate -> Ethanolamine phosphate + Hexadecanal  (cytosol)
   Genes: PHATRDRAFT_15730

5. Sphinganine 1-phosphate phosphatase, EC 3.1.3, 3.1.3.-, 3.1.3.4
   H2O + Sphinganine 1 phosphate -> Phosphate + Sphinganine  (cytosol)
   Genes: PHATRDRAFT_43773 or PHATRDRAFT_40261

6. Dihydroeramide synthase (Sphinganine:n-18C)
   Octadecanoyl-coa + Sphinganine -> H+ + Coenzyme A + N-octadecanoylsphinganine  (cytosol)
   Genes: LAG1 or PHATRDRAFT_46595

7. Dihydroceramide deacylase (sphinganine/stearate forming)
   H2O + N-octadecanoylsphinganine -> Octadecanoate (n-C18:0) + Sphinganine  (cytosol)
   Genes: PHATRDRAFT_20082

8. Dihydroceramide delta 4 desaturase (Sphingosine:n-18C forming)
   Nicotinamide adenine dinucleotide + N-octadecanoylsphinganine -> H+ + Nicotinamide adenine dinucleotide - reduced + N-octadecanoylsphingosine  (cytosol)
   Genes: PHATRDRAFT_22677

9. Ceramide deacylase (sphingosine/stearate forming)
   H2O + N-octadecanoylsphingosine -> Octadecanoate (n-C18:0) + Sphingosine cytosol  (cytosol)
   Genes: PHATRDRAFT_20082

10. Sphingosine kinase, EC 2.7.1.91
   ATP + Sphingosine cytosol -> H+ + ADP + Sphingosine 1-phosphate  (cytosol)
   Genes: PHATRDRAFT_44806

11. Sphingosine 1-phosphate aldolase
   Sphingosine 1-phosphate -> Ethanolamine phosphate + Hexadecenal  (cytosol)
   Genes: PHATRDRAFT_15730

12. Sphingosine 1-phosphate phosphatase, EC 3.1.3.4
   H2O + Sphingosine 1-phosphate -> Phosphate + Sphingosine cytosol  (cytosol)
   Genes: PHATRDRAFT_43773 or PHATRDRAFT_40261

13. Ceramide delta 8 desaturase (d18:2:n-18C)
   2 H+ + O2 + 2 Ferrocytochrome b5 + N-octadecanoylsphingosine <-> 2 H2O + 2 Ferricytochrome b5 + N-(octadecanoyl)-sphinga-4,8-dienine  (cytosol)
   Genes: PHATRDRAFT_50443

Genes: PHATRDRAFT_41807, PHATRDRAFT_10378, PHATRDRAFT_48977, PHATRDRAFT_44806, LAG1, PHATRDRAFT_46595, PHATRDRAFT_20082, PHATRDRAFT_22677, PHATRDRAFT_50443, PHATRDRAFT_15730, PHATRDRAFT_43773, PHATRDRAFT_40261

Subsystem: Sphingolipid metabolism